AGORA2 Escherichia coli 2731150, a genome-scale metabolic model of Escherichia coli 2731150: subsystems with one or two reactions

Toluene degradation
- (Hydroxymethylphenyl)succinyl-CoA + NAD+ <=> Benzoylsuccinyl-CoA + H+ + NADH in the cytosol. (3S)-3-Hydroxyacyl-CoA:NAD+ oxidoreductase, encoded by EC2731150_RS23845 or EC2731150_RS15245.
- 4-Methylmuconolactone <=> 3-Methylmuconolactone in the cytosol. 4-Carboxymethyl-4-methylbut-2-en-1,4-olide methylmutase, encoded by WP_001351650.1.

Carbon fixation pathways in prokaryotes
- 3-hydroxypropanoyl-CoA(4-) <=> H2O + acryloyl-CoA(4-) in the cytosol. 3-Hydroxypropionyl-CoA hydro-lyase, encoded by (EC2731150_RS23845 or EC2731150_RS15245 or WP_001736005.1) or (EC2731150_RS12590 or WP_001735358.1).

Glycine, serine and threonine metabolism
- 2-Aminobut-2-enoate + H2O <=> 2-Oxobutanoate + Ammonium in the cytosol. 2-Aminobut-2-enoate aminohydrolase (spontaneous), encoded by EC2731150_RS12810.

Atrazine degradation
- Biuret + H2O <=> Allophanate + Ammonium in the cytosol. biuret amidohydrolase, encoded by EC2731150_RS20630 or WP_000114984.1.
- Biuret + H2O + H+ <=> CO2 + Ammonium + Urea in the cytosol. Biuret amidohydrolase, encoded by WP_000114984.1 or EC2731150_RS20630.

Transport, extracellular
- Benzamide [extracellular space] <=> Benzamide [periplasm]. Benzamide diffusion extracellular to periplasm, no gene assigned.

C5-branched dibasic acid metabolism
- (3S)-Citryl-CoA <=> Acetyl-CoA + H+ + Oxaloacetate in the cytosol. (3S)-citryl-CoA oxaloacetate-lyase (acetyl-CoA-forming), encoded by EC2731150_RS08160.

Oxidative phosphorylation
- 2 Ferrocytochrome C + Hydrogen peroxide + 2 H+ => 2 Ferricytochrome c + 2 H2O in the cytosol. Cytochrome c peroxidase (EC 1.11.1.5), encoded by WP_000784827.1.
- H2O + Diphosphate => H+ + 2 phosphate in the cytosol. Inorganic Diphosphatase (EC 3.6.1.1), encoded by (WP_000055072.1 or EC2731150_RS25790) or WP_000917138.1.

Steroid metabolism
- 25(S)-trihydroxycoprostanoyl-CoA + NAD+ <=> 3a,7a-Dihydroxy-5b-24-oxocholestanoyl-CoA + H+ + NADH in the cytosol. 3alpha,7alpha,24-trihydroxy-5beta-cholestanoyl-CoA oxidoreductase (NAD), encoded by EC2731150_RS15245 or EC2731150_RS23845.
- 11-deoxycorticosterone <=> 20-Hydroxy-3-oxopregn-4-en-21-al in the cytosol. 11-Deoxycorticosterone ketol-isomerase, encoded by WP_001735638.1 or EC2731150_RS17705.

Biosynthesis of siderophore group nonribosomal peptides
- H2O + Isochorismate => 2,3-Dihydro-2,3-dihydroxybenzoate + Pyruvate in the cytosol. isochorismatase (EC 3.3.2.1), encoded by EC2731150_RS05045.
- 2,3-Dihydro-2,3-dihydroxybenzoate + NAD+ <=> 2,3-Dihydroxybenzoate + H+ + NADH in the cytosol. 2,3-dihydro-2,3-dihydroxybenzoate dehydrogenase (EC 1.3.1.28), encoded by EC2731150_RS05050.

Polyketide sugar unit biosynthesis
- CDP-4-dehydro-3-6-dideoxy-D-glucose + H2O + NAD+ <=> CDP-4-dehydro-6-deoxy-D-glucose + H+ + NADH in the cytosol. CDP-4-dehydro-3,6-dideoxy-D-glucose:NAD+ 3-oxydoreductase, encoded by WP_000643332.1 or WP_000667036.1.
- CDP-4-dehydro-3-6-dideoxy-D-glucose + H2O + NADP+ <=> CDP-4-dehydro-6-deoxy-D-glucose + H+ + NADPH in the cytosol. CDP-4-dehydro-3,6-dideoxy-D-glucose:NADP+ 3-oxydoreductase, encoded by WP_000643332.1 or WP_000667036.1.

Nicotine degradation
- 2,3-Dimethylmalate <=> Propionate + Pyruvate in the cytosol. 2,3-Dimethylmalate pyruvate-lyase, encoded by WP_000640005.1.

Diterpenoid biosynthesis
- 2-Oxoglutarate + Gibberellin A9 + O2 <=> CO2 + Gibberellin A4 + Succinate in the cytosol. (Gibberellin-9),2-oxoglutarate:oxygen oxidoreductase (3beta-hydroxylating), encoded by WP_000004024.1.
- 2-Oxoglutarate + Gibberellin 20 + O2 => CO2 + Gibberellin 1 + Succinate in the cytosol. (Gibberellin-20),2-oxoglutarate:oxygen oxidoreductase (3beta-hydroxylating), encoded by WP_000004024.1.

Heparan sulfate degradation
- H2O + Lactulose => D-Fructose + D-Galactose in the cytosol. B-galactosidase (Lactulose), encoded by 1116007.3.760_12.peg.

tRNA Charging
- L-Glutamyl-tRNA(Glu) + H+ + NADPH => L-Glutamate 1-semialdehyde + NADP+ + tRNA (Glu) in the cytosol. glutamyl-tRNA reductase (EC 1.2.1.70), encoded by WP_001735151.1 or EC2731150_RS08880.
- ATP + L-glutamate + tRNA (Glu) => AMP + L-Glutamyl-tRNA(Glu) + Diphosphate in the cytosol. Glutamyl-tRNA synthetase (EC 6.1.1.17), encoded by EC2731150_RS05850.

Glycosphingolipid metabolism
- gibberellin A1(1-) + H2O => GA2 + D-Galactose in the cytosol. Beta-Galactosidase (EC 3.2.1.23), encoded by EC2731150_RS03820.

Arachidonic acid metabolism
- 5(S)-HPETE(1-) + 2 Reduced glutathione => 5(S)-HETE + Oxidized glutathione + H2O in the cytosol. Glutathione Peroxidase (EC 1.11.1.9), encoded by WP_001154168.1 or EC2731150_RS11750.

Bile acid synthesis
- 3a,7a-Dihydroxy-5b-24-oxocholestanoyl-CoA + CoA => chenodeoxycholoyl coenzyme a + Propanoyl-CoA in the cytosol. Propanoyl Coenzyme A C-Acyltransferase cytosolic, encoded by WP_001335915.1 or EC2731150_RS03810.
- NAD+ + 5beta-cholestane-3alpha,7alpha,26-triol <=> H+ + NADH + 3alpha,7alpha-dihydroxy-5beta-cholestan-26-al in the cytosol. Alcohol Dehydrogenase Bile Acid Biosynthesis, encoded by EC2731150_RS09035 or EC2731150_RS10260 or EC2731150_RS22360 or EC2731150_RS25970 or EC2731150_RS03730 or WP_000741518.1 or EC2731150_RS29440 or WP_001301151.1.

Taurine and hypotaurine metabolism
- L-cysteate(1-) + H+ => CO2 + Taurine in the cytosol. 3-Sulfoalanine Carboxy-Lyase (EC 4.1.1.15, 4.1.1.29), encoded by WP_001556203.1 or WP_001735985.1.
- L-arginine + Taurine <=> Ornithine + Taurocyamine in the cytosol. L-arginine:taurine amidinotransferase, encoded by EC2731150_RS01940 or EC2731150_RS24390 or WP_000130189.1 or EC2731150_RS15995 or EC2731150_RS06735 or WP_001639748.1.

Histone phosphorylation
- Protein serine <=> [Protein]-D-serine in the cytosol. [Protein]-L-serine epimerase, encoded by EC2731150_RS15905 or WP_000490354.1 or WP_071598268.1 or EC2731150_RS24490.
- ATP + Protein histidine => ADP + H+ + Protein N-pros-phosphohistidine in the cytosol. ATP:protein-L-histidine N(pi)-phosphotransferase, encoded by WP_000095707.1 or EC2731150_RS15025 or EC2731150_RS19785.

Limonene and pinene degradation
- cis-2-Methyl-5-isopropylhexa-2,5-dienal + H2O + NAD+ <=> cis-2-Methyl-5-isopropylhexa-2,5-dienoic acid + 2 H+ + NADH in the cytosol. cis-2-Methyl-5-isopropylhexa-2,5-dienal dehydrogenase, encoded by EC2731150_RS21375 or WP_000799956.1.
- H2O + NAD+ + trans-2-Methyl-5-isopropylhexa-2,5-dienal <=> 2 H+ + NADH + trans-2-Methyl-5-isopropylhexa-2,5-dienoic acid in the cytosol. trans-2-Methyl-5-isopropylhexa-2,5-dienal dehydrogenase, encoded by EC2731150_RS21375 or WP_000799956.1.

Naphthalene degradation
- 2-Methylnaphthalene + Fumarate => Naphthyl-2-methyl-succinic acid in the cytosol. Spore photoproduct lyase (EC 4.1.99.-), encoded by WP_001076997.1.
- Naphthyl-2-methyl-succinic acid + Succinyl-CoA <=> Naphthyl-2-methyl-succinyl-CoA + Succinate in the cytosol. Acetyl-CoA:acetoacetyl-CoA transferase, alpha subunit (EC 2.8.3.8) (EC 2.8.3.-), encoded by (EC2731150_RS11650 or EC2731150_RS14635) and (EC2731150_RS14640 or EC2731150_RS11650).

D-Arginine and D-ornithine metabolism
- Ornithine <=> D-ornithinium(1+) in the cytosol. Ornithine racemase, encoded by EC2731150_RS15245 or EC2731150_RS23845.

Cyanoamino acid metabolism
- (Z)-Phenylacetaldehyde oxime <=> Benzyl cyanide + H2O in the cytosol. (Z)-phenylacetaldehyde-oxime hydro-lyase, encoded by EC2731150_RS24880 or EC2731150_RS08775.

CoA catabolism
- H2O + pantetheine => cysteaminium + (R)-Pantothenate in the cytosol. (R)-Pantetheine Amidohydrolase (EC 3.5.1.92), encoded by EC2731150_RS11930 or WP_001735323.1.
- N-[(R)-pantothenoyl]-L-cysteinate + ATP <=> N-((R)-4-Phosphopantothenoyl)-L-cysteine + ADP + H+ in the cytosol. ATP:Pantothenate 4-Phosphotransferase (EC 2.7.1.33), encoded by EC2731150_RS00935.

Lipoate metabolism
- ATP + Lipoate <=> lipoyl-AMP(1-) + Diphosphate in the cytosol. RE1944 (EC 2.3.1.65), encoded by EC2731150_RS26740 or EC2731150_RS26745.

Carbon fixation in photosynthetic organisms
- H2O + Sedoheptulose 1,7-bisphosphate => phosphate + Sedoheptulose 7-phosphate in the cytosol. Sedoheptulose 1,7-bisphosphate 1-phosphohydrolase, encoded by EC2731150_RS13340.

Isoquinoline alkaloid biosynthesis
- S-Adenosyl-L-methionine + Phospholipid olefinic fatty acid <=> S-Adenosyl-L-homocysteine + H+ + Phospholipid methylene fatty acid in the cytosol. S-Adenosyl-L-methionine:unsaturated-phospholipid methyltransferase, encoded by EC2731150_RS23790.

Selenoamino acid metabolism
- ATP + H2O + Selenide => AMP + phosphate + Selenophosphate in the cytosol. Selenophosphate Synthase (EC 2.7.9.3), encoded by EC2731150_RS12040 or (WP_000371928.1 or WP_001301291.1).